AGORA2 Streptococcus agalactiae str Gottschalk 1003A, a genome-scale metabolic model of Streptococcus agalactiae str Gottschalk 1003A: subsystems with one or two reactions

Benzoate degradation
1. 4-oxalocrotonate tautomerase, EC 5.3.2.6
   2-Hydroxymuconate <=> 4-Oxalocrotonate  (cytosol)
   Genes: SAG0194_RS119690
2. 4-carboxymuconolactone decarboxylase, EC 4.1.1.44
   2-Carboxy-2,5-dihydro-5-oxofuran-2-acetate + H+ => 5-Oxo-4,5-dihydrofuran-2-acetate + CO2  (cytosol)
   Genes: SAG0194_RS116600 or QOR44_RS02390 [WP_000660666.1]

Zeatin biosynthesis
1. 2-Isopentenyl-diphosphate:ATP delta2-isopentenyltransferase
   ATP + Dimethylallyl diphosphate + H+ <=> Isopentenyladenosine-5-triphosphate + Diphosphate  (cytosol)
   Genes: SAG0194_RS119045 or WP_000690162.1
2. 2-Isopentenyl-diphosphate:ADP delta2-isopentenyltransferase
   ADP + Dimethylallyl diphosphate + H+ <=> Isopnetenyladenosine-5-diphosphate + Diphosphate  (cytosol)
   Genes: WP_000690162.1 or SAG0194_RS119045

Toluene degradation
1. (3S)-3-Hydroxyacyl-CoA:NAD+ oxidoreductase
   (Hydroxymethylphenyl)succinyl-CoA + NAD+ <=> Benzoylsuccinyl-CoA + H+ + NADH  (cytosol)
   Genes: SAG0194_RS111915
2. 4-Carboxymethyl-4-methylbut-2-en-1,4-olide methylmutase
   4-Methylmuconolactone <=> 3-Methylmuconolactone  (cytosol)
   Genes: WP_001182532.1

Carbon fixation pathways in prokaryotes
1. 3-Hydroxypropionyl-CoA hydro-lyase
   3-hydroxypropanoyl-CoA(4-) <=> H2O + acryloyl-CoA(4-)  (cytosol)
   Genes: WP_000667365.1

Plant polysaccharide degradation
1. UDP-apiose:apigenin 7-O-beta-D-glucoside 2-O-beta-D-apiofuranosyltransferase
   Apigenin 7-O-beta-D-glucoside + UDP-apiose <=> Apigenin 7-O-[beta-D-apiosyl-(1->2)-beta-D-glucoside] + H+ + UDP  (cytosol)
   Genes: SAG0194_RS117200
2. Digalacturonate hydrolase
   Digalacturonate + H2O <=> 2 D-Galacturonate  (cytosol)
   Genes: SAG0194_RS119435

N-glycan degradation
1. CMP-N-acetylneuraminate:alpha-N-acetylneuraminyl-2,3-beta-D-galactoside alpha-2,8-N-acetylneuraminyltransferase
   CMP-N-acetyl-beta-neuraminate(2-) + alpha-N-acetylneuraminosyl-(2->3)-beta-D-galactosyl-(1->4)-beta-D-glucosylceramide(1-) <=> CMP + GD3 + H+  (cytosol)
   Genes: SAG0194_RS121610
2. CMP-N-acetylneuraminate:alpha-N-acetylneuraminyl-2,3-beta-D-galactoside alpha-2,8-N-acetylneuraminyltransferase
   alpha-N-Acetylneuraminyl-2,3-beta-D-galactosyl-R + CMP-N-acetyl-beta-neuraminate(2-) <=> alpha-N-Acetylneuraminyl-2,8-alpha-N-acetylneuraminyl-2,3-beta-D- galactosyl-R + CMP + H+  (cytosol)
   Genes: SAG0194_RS121610

Ascorbate and aldarate metabolism
1. L-ascorbate 6-phosphate lactonase, EC 3.1.1.-
   L-ascorbate-6-phosphate + H2O => 3-keto-L-gulonate-6-phosphate + H+  (cytosol)
   Genes: SAG0194_RS119080
2. galactarate dehydratase, EC 4.2.1.42
   D-Galactarate => 5-Dehydro-4-deoxy-D-glucarate + H2O  (cytosol)
   Genes: SAG0194_RS119585 or WP_000277598.1 or SAG0194_RS115695

Biotin metabolism
1. biotin-carboxyl-carrier-protein:carbon-dioxide ligase (ADP-forming)
   Holocarboxylase (biotin covalent bound to Lys residue of apoC) + ATP + Bicarbonate => ADP + Carboxybiotin-carboxyl-carrier protein + H+ + phosphate  (cytosol)
   Genes: (unknown gene and SAG0194_RS120760 and SAG0194_RS117425 and SAG0194_RS117435) or WP_001084004.1
2. Biotin synthase, EC 2.8.1.6
   S-Adenosyl-L-methionine + Dethiobiotin + Sulfur => Biotin + 5-Deoxyadenosine + H+ + L-methionine  (cytosol)
   Genes: 1154888.3.55.peg

Atrazine degradation
1. biuret amidohydrolase
   Biuret + H2O <=> Allophanate + Ammonium  (cytosol)
   Genes: SAG0194_RS119295 or def [WP_001272875.1] or SAG0194_RS115275 or WP_000594935.1
2. Biuret amidohydrolase
   Biuret + H2O + H+ <=> CO2 + Ammonium + Urea  (cytosol)
   Genes: def [WP_001272875.1] or SAG0194_RS119295 or WP_000594935.1 or SAG0194_RS115275

C5-branched dibasic acid metabolism
1. (3S)-citryl-CoA oxaloacetate-lyase (acetyl-CoA-forming)
   (3S)-Citryl-CoA <=> Acetyl-CoA + H+ + Oxaloacetate  (cytosol)
   Genes: SAG0194_RS117505 or WP_000134312.1
2. methyloxaloacetate carboxy-lyase (2-oxobutanoate-forming)
   2-Oxobutanoate + CO2 <=> H+ + Methyloxaloacetate  (cytosol)
   Genes: SAG0194_RS115230 or WP_000348821.1

Steroid metabolism
1. 3alpha,7alpha,24-trihydroxy-5beta-cholestanoyl-CoA oxidoreductase (NAD)
   25(S)-trihydroxycoprostanoyl-CoA + NAD+ <=> 3a,7a-Dihydroxy-5b-24-oxocholestanoyl-CoA + H+ + NADH  (cytosol)
   Genes: SAG0194_RS111915

tRNA Charging
1. glutamyl-tRNA reductase, EC 1.2.1.70
   L-Glutamyl-tRNA(Glu) + H+ + NADPH => L-Glutamate 1-semialdehyde + NADP+ + tRNA (Glu)  (cytosol)
2. Glutamyl-tRNA synthetase, EC 6.1.1.17
   ATP + L-glutamate + tRNA (Glu) => AMP + L-Glutamyl-tRNA(Glu) + Diphosphate  (cytosol)
   Genes: SAG0194_RS116900

Sphingolipid metabolism
1. Sphingomyelin Phosphodiesterase, EC 3.1.4.12
   H2O + sphingomyelin betaine => choline phosphate(1-) + N-acylsphingosine + H+  (cytosol)
   Genes: WP_000033934.1 or SAG0194_RS119515

Biosynthesis of siderophore group nonribosomal peptides
1. isochorismatase, EC 3.3.2.1
   H2O + Isochorismate => 2,3-Dihydro-2,3-dihydroxybenzoate + Pyruvate  (cytosol)
   Genes: WP_000158740.1 or SAG0194_RS111850 or WP_000128173.1

Lipopolysaccharide biosynthesis
1. 3-deoxy-manno-octulosonate cytidylyltransferase, EC 2.7.7.38
   CTP + 3-Deoxy-D-manno-2-octulosonate => CMP-3-deoxy-D-manno-octulosonate + Diphosphate  (cytosol)
   Genes: SAG0194_RS119390 or QOR44_RS09075 [WP_000664686.1]
2. dTDP-4-dehydrorhamnose reductase, reversible, EC 1.1.1.133
   dTDP-4-dehydro-6-deoxy-L-mannose(2-) + H+ + NADPH <=> dTDP-L-rhamnose + NADP+  (cytosol)
   Genes: SAG0194_RS115735 or SAG0194_RS115735

Histone phosphorylation
1. [Protein]-L-serine epimerase
   Protein serine <=> [Protein]-D-serine  (cytosol)
   Genes: SAG0194_RS111580 or WP_000378349.1
2. ATP:protein-L-histidine N(pi)-phosphotransferase
   ATP + Protein histidine => ADP + H+ + Protein N-pros-phosphohistidine  (cytosol)
   Genes: SAG0194_RS117980 or WP_000047534.1

Limonene and pinene degradation
1. cis-2-Methyl-5-isopropylhexa-2,5-dienal dehydrogenase
   cis-2-Methyl-5-isopropylhexa-2,5-dienal + H2O + NAD+ <=> cis-2-Methyl-5-isopropylhexa-2,5-dienoic acid + 2 H+ + NADH  (cytosol)
   Genes: SAG0194_RS113320 or WP_000542446.1
2. trans-2-Methyl-5-isopropylhexa-2,5-dienal dehydrogenase
   H2O + NAD+ + trans-2-Methyl-5-isopropylhexa-2,5-dienal <=> 2 H+ + NADH + trans-2-Methyl-5-isopropylhexa-2,5-dienoic acid  (cytosol)
   Genes: WP_000542446.1 or SAG0194_RS113320

Primary amine metabolism
1. N-Methyl-2-oxoglutaramate methylamidohydrolase
   H2O + N-Methyl-2-oxoglutaramate <=> 2-Oxoglutarate + methylammonium  (cytosol)
   Genes: WP_000231326.1 or WP_000511832.1 or WP_000824615.1 or WP_001875682.1 or WP_000392202.1

Citric acid cycle
1. ITP oxaloacetate carboxy lyase adding ITP phosphoenolpyruvate forming, irreversible
   ITP(3-) + Oxaloacetate => CO2 + IDP(3-) + Phosphoenolpyruvate  (cytosol)
   Genes: WP_000595814.1 or SAG0194_RS113265

Unassigned
1. Oxaloacetate Decarboxylase, EC 1.1.1.38, 1.1.1.40, 4.1.1.-, 4.1.1.3
   H+ + Oxaloacetate => CO2 + Pyruvate  (cytosol)
   Genes: SAG0194_RS115230 or WP_000348821.1
2. ATP:(R)-Glycerate 3-Phosphotransferase Ec:2.7.1.31
   ATP + D-glycerate => 3-Phospho-D-glycerate + ADP + H+  (cytosol)
   Genes: SAG0194_RS117750 or WP_000869908.1 or SAG0194_RS120590 or SAG0194_RS113415 or SAG0194_RS0111080

Cyanoamino acid metabolism
1. (Z)-phenylacetaldehyde-oxime hydro-lyase
   (Z)-Phenylacetaldehyde oxime <=> Benzyl cyanide + H2O  (cytosol)
   Genes: SAG0194_RS111970 or WP_000625941.1 or WP_000369172.1

Oxidative phosphorylation
1. Inorganic Diphosphatase, EC 3.6.1.1
   H2O + Diphosphate => H+ + 2 phosphate  (cytosol)
   Genes: SAG0194_RS115600 or QOR44_RS06870 [WP_000036019.1]

Lipoate metabolism
1. RE1944, EC 2.3.1.65
   ATP + Lipoate <=> lipoyl-AMP(1-) + Diphosphate  (cytosol)
   Genes: SAG0194_RS121015 or SAG0194_RS113305

Selenoamino acid metabolism
1. Se-Adenosylselenohomocysteine Hydrolase, EC 3.3.1.1
   H2O + Se-Adenosylselenohomocysteine => Adenosine + Selenohomocysteine  (cytosol)
   Genes: WP_000158740.1 or SAG0194_RS111850 or WP_000128173.1
2. Selenate Adenylyltransferase, EC 2.7.7.4
   ATP + H+ + selenate => Adenylylselenate + Diphosphate  (cytosol)
   Genes: WP_000802348.1

ROS detoxification
1. Superoxide Dismutase, EC 1.15.1.1
   2 H+ + 2 superoxide => Hydrogen peroxide + O2  (cytosol)
   Genes: SAG0194_RS120565
2. hydrogen peroxide reductase (thioredoxin), EC 1.11.1.7
   Hydrogen peroxide + Reduced thioredoxin => 2 H2O + Oxidized thioredoxin  (cytosol)
   Genes: SAG0194_RS112100

Taurine and hypotaurine metabolism
1. Hypotaurine:NAD+ Oxidoreductase
   H2O + Hypotaurine + NAD+ <=> H+ + NADH + Taurine  (cytosol)
   Genes: WP_000043884.1
2. L-arginine:taurine amidinotransferase
   L-arginine + Taurine <=> Ornithine + Taurocyamine  (cytosol)
   Genes: SAG0194_RS119125 or SAG0194_RS118675 or fsa [WP_000873297.1]

Others
1. triphosphoribosyl-dephospho-CoA synthase
   ATP + Dephospho-CoA + H+ <=> Adenine + 2-(5-triphosphoribosyl)-3-dephospho-CoA  (cytosol)
   Genes: SAG0194_RS111510 or WP_000156043.1 or SAG0194_RS115435 or upp [WP_000514490.1] or WP_000103845.1
2. Peptide-methionine thioredoxin-disulfide S-oxidoreductase
   H2O + Peptide-L-methionine + Oxidized thioredoxin <=> Peptide-L-methionine (R)-S-oxide + Reduced thioredoxin  (cytosol)
   Genes: SAG0194_RS121120

CoA catabolism
1. ATP:Pantothenate 4-Phosphotransferase, EC 2.7.1.33
   N-[(R)-pantothenoyl]-L-cysteinate + ATP <=> N-((R)-4-Phosphopantothenoyl)-L-cysteine + ADP + H+  (cytosol)
   Genes: SAG0194_RS121210

Bile acid synthesis
1. Alcohol Dehydrogenase Bile Acid Biosynthesis
   NAD+ + 5beta-cholestane-3alpha,7alpha,26-triol <=> H+ + NADH + 3alpha,7alpha-dihydroxy-5beta-cholestan-26-al  (cytosol)
   Genes: SAG0194_RS116585 or SAG0194_RS112370 or SAG0194_RS112365 or QOR44_RS07990 [WP_001200719.1]